# Nucleotide metabolism - Metamycoplasma hyosynoviae
KEGG pathway mhyv01232
Organism: Metamycoplasma hyosynoviae (Prokaryotes > Bacteria > Mycoplasmatota > Metamycoplasma)
The steps and any description are KEGG's general ones. This genome's genes are matched to them by orthology.
Class: Pathway map

[Pyrimidine ribonucleotide biosynthesis, UMP => UDP/UTP,CDP/CTP (module M00052, partly present)]
(1) UMP <=> UDP. ATP + UMP <=> ADP + UDP (R00158, EC 2.7.4.22). Catalysed by uridylate kinase: MHSN_00605.
(2) UDP <=> UTP. Reaction R00156. No gene is listed for this step.
(3) UTP => CTP. ATP + UTP + Ammonia <=> ADP + Orthophosphate + CTP (R00571, EC 6.3.4.2). Catalysed by CTP synthase: MHSN_01305. Alternatively: ATP + UTP + L-Glutamine + H2O <=> ADP + Orthophosphate + CTP + L-Glutamate (R00573, EC 6.3.4.2). Catalysed by CTP synthase: MHSN_01305.
(4) CTP <=> CDP. Reaction R00570. No gene is listed for this step.

[Further reactions]
- dTMP => dTDP. ATP + dTMP <=> ADP + dTDP (R02094, EC 2.7.4.9). Catalysed by dTMP kinase: MHSN_02375.
- Inosine <=> Hypoxanthine. Inosine + Orthophosphate <=> Hypoxanthine + alpha-D-Ribose 1-phosphate (R01863, EC 2.4.2.1). Catalysed by purine-nucleoside phosphorylase: MHSN_02015.
- AMP <=> ADP. ATP + AMP <=> 2 ADP (R00127, EC 2.7.4.3). Catalysed by adenylate kinase: MHSN_01840.
- GMP <=> GDP. ATP + GMP <=> ADP + GDP (R00332, EC 2.7.4.8). Catalysed by guanylate kinase: MHSN_00415.
- Guanosine <=> Guanine. Guanosine + Orthophosphate <=> Guanine + alpha-D-Ribose 1-phosphate (R02147, EC 2.4.2.1). Catalysed by purine-nucleoside phosphorylase: MHSN_02015.
- Adenine <=> AMP. AMP + Diphosphate <=> Adenine + 5-Phospho-alpha-D-ribose 1-diphosphate (R00190, EC 2.4.2.7). Catalysed by adenine phosphoribosyltransferase: MHSN_02415.
- Hypoxanthine => IMP. IMP + Diphosphate <=> Hypoxanthine + 5-Phospho-alpha-D-ribose 1-diphosphate (R01132, EC 2.4.2.8). Catalysed by hypoxanthine phosphoribosyltransferase: MHSN_02100.
- Deoxyguanosine <=> Guanine. Deoxyguanosine + Orthophosphate <=> Guanine + 2-Deoxy-D-ribose 1-phosphate (R01969, EC 2.4.2.1). Catalysed by purine-nucleoside phosphorylase: MHSN_02015.
- Guanine => GMP. GMP + Diphosphate <=> Guanine + 5-Phospho-alpha-D-ribose 1-diphosphate (R01229, EC 2.4.2.8). Catalysed by hypoxanthine phosphoribosyltransferase: MHSN_02100.
- dGMP <=> dGDP. ATP + dGMP <=> ADP + dGDP (R02090, EC 2.7.4.8). Catalysed by guanylate kinase: MHSN_00415.
- Uracil => UMP. UMP + Diphosphate <=> Uracil + 5-Phospho-alpha-D-ribose 1-diphosphate (R00966, EC 2.4.2.9). Catalysed by uracil phosphoribosyltransferase: MHSN_02000.
- Uridine <=> Uracil. Uridine + Orthophosphate <=> Uracil + alpha-D-Ribose 1-phosphate (R01876, EC 2.4.2.2). Catalysed by pyrimidine-nucleoside phosphorylase: deoA (MHSN_02010).
- CMP <=> CDP. ATP + CMP <=> ADP + CDP (R00512, EC 2.7.4.25). Catalysed by CMP/dCMP kinase: MHSN_02140.
- Cytidine => Uridine. Cytidine + H2O <=> Uridine + Ammonia (R01878, EC 3.5.4.5). Catalysed by cytidine deaminase: MHSN_02945.
- Cytidine <=> Cytosine. Cytidine + Orthophosphate <=> Cytosine + alpha-D-Ribose 1-phosphate (R02296, EC 2.4.2.2). Catalysed by pyrimidine-nucleoside phosphorylase: deoA.
- dUMP => dUDP. ATP + dUMP <=> ADP + dUDP (R02098, EC 2.7.4.9). Catalysed by dTMP kinase: MHSN_02375.
- dCMP <=> dCDP. ATP + dCMP <=> ADP + dCDP (R01665, EC 2.7.4.25). Catalysed by CMP/dCMP kinase: MHSN_02140.
- Deoxycytidine => Deoxyuridine. Deoxycytidine + H2O <=> Deoxyuridine + Ammonia (R02485, EC 3.5.4.5). Catalysed by cytidine deaminase: MHSN_02945.
- Thymidine <=> Thymine. Thymidine + Orthophosphate <=> Thymine + 2-Deoxy-D-ribose 1-phosphate (R01570, EC 2.4.2.2). Catalysed by pyrimidine-nucleoside phosphorylase: deoA.
- Adenosine <=> Adenine. Adenosine + Orthophosphate <=> Adenine + alpha-D-Ribose 1-phosphate (R01561, EC 2.4.2.1). Catalysed by purine-nucleoside phosphorylase: MHSN_02015.
- Xanthine => Xanthosine 5'-phosphate. Xanthosine 5'-phosphate + Diphosphate <=> Xanthine + 5-Phospho-alpha-D-ribose 1-diphosphate (R02142, EC 2.4.2.8). Catalysed by hypoxanthine phosphoribosyltransferase: MHSN_02100.
- Xanthosine <=> Xanthine. Xanthosine + Orthophosphate <=> Xanthine + alpha-D-Ribose 1-phosphate (R02297, EC 2.4.2.1). Catalysed by purine-nucleoside phosphorylase: MHSN_02015.
- Deoxyinosine <=> Hypoxanthine. Deoxyinosine + Orthophosphate <=> Hypoxanthine + 2-Deoxy-D-ribose 1-phosphate (R02748, EC 2.4.2.1). Catalysed by purine-nucleoside phosphorylase: MHSN_02015.
- dAMP <=> dADP. ATP + dAMP <=> ADP + dADP (R01547, EC 2.7.4.3). Catalysed by adenylate kinase: MHSN_01840.
- Deoxyadenosine <=> Adenine. Deoxyadenosine + Orthophosphate <=> Adenine + 2-Deoxy-D-ribose 1-phosphate (R02557, EC 2.4.2.1). Catalysed by purine-nucleoside phosphorylase: MHSN_02015.
